Amino sugar and nucleotide sugar metabolism in Homo sapiens
Subsystem of model_modified (SysBioChalmers/EnzymeConstrained_humanModels), a genome-scale metabolic model of Homo sapiens. It holds 25 reactions and 25 genes.

1. HMR_3988, EC 3.2.1.52
   chitobiose + H2O → 2 N-acetylglucosamine  (lysosome)
   Genes: HEXB or HEXD or HEXA
   Evidence: PMID 10481922, 2423070, 6219664, 758959

2. UDP-D-Glucuronate Carboxy-Lyase (UDP-D-Xylose-Forming), EC 4.1.1.35
   H+ + UDP-glucuronate → CO2 + UDP-xylose  (endoplasmic reticulum)
   Genes: UXS1
   Evidence: PMID 11877387

3. HMR_4159, EC 5.1.3.7
   UDP-N-acetyl-D-galactosamine ⇌ UDP-N-acetylglucosamine  (cytosol)
   Genes: GALE
   Evidence: PMID 11841944, 2820646, 656081

4. HMR_4526, EC 5.1.3.14
   H2O + UDP-N-acetylglucosamine → H+ + N-acetyl-D-mannosamine + UDP  (cytosol)
   Genes: GNE
   Evidence: PMID 10431835, 15748884, 3740419, 4337336, 5063602, 5417402, 9305887, 9305888

5. HMR_4528, EC 2.7.1.60
   ATP + N-acetyl-D-mannosamine → ADP + H+ + N-acetylmannosamine-6-phosphate  (cytosol)
   Genes: GNE
   Evidence: PMID 10431835, 6303311

6. HMR_4529, EC 2.5.1.56, 2.5.1.57
   H2O + N-acetylmannosamine-6-phosphate + PEP → N-acetylneuraminate-9-phosphate + Pi  (cytosol)
   Genes: NANS
   Evidence: PMID 10749855, 11886839, 3977862, 6093772

7. HMR_4530, EC 3.1.3.29
   H2O + N-acetylneuraminate-9-phosphate → N-acetylneuraminate + Pi  (cytosol)
   Genes: NANP
   Evidence: PMID 16237198, 6093772, 6651781

8. HMR_8373
   N-acetyl-D-mannosamine + pyruvate ⇌ N-acetylneuraminate  (cytosol)
   Genes: NPL

9. HMR_8377, EC 2.7.7.43
   CTP + N-acetylneuraminate → CMP-N-acetylneuraminate + PPi  (cytosol)
   Genes: CMAS

10. HMR_4494, EC 2.7.1.1
   ATP + glucosamine → ADP + glucosamine-6-phosphate + H+  (cytosol)
   Genes: HKDC1 or HK1 or HK2
   Evidence: PMID 16906315, 7061426, 7150652, 8717435

11. HMR_4299, EC 3.5.99.6
   glucosamine-6-phosphate + H2O → fructose-6-phosphate + H+ + NH3  (cytosol)
   Genes: GNPDA1 or GNPDA2
   Evidence: PMID 10481053, 12965206, 14484386, 7577655

12. HMR_4300, EC 2.6.1.16
   fructose-6-phosphate + glutamine → glucosamine-6-phosphate + glutamate  (cytosol)
   Genes: GFPT1
   Evidence: PMID 10806197, 1247594

13. HMR_4628, EC 2.3.1.4
   acetyl-CoA + glucosamine-6-phosphate → CoA + H+ + N-acetylglucosamine-6-phosphate  (cytosol)
   Genes: GNPNAT1
   Evidence: PMID 10777580, 13428743, 2390284

14. HMR_4629, EC 3.5.1.25
   H2O + N-acetylglucosamine-6-phosphate → acetate + glucosamine-6-phosphate  (cytosol)
   Genes: AMDHD2 or CEMP1

15. HMR_4631, EC 5.4.2.3
   N-acetylglucosamine-6-phosphate → N-acetylglucosamine-1-phosphate  (cytosol)
   Genes: PGM3
   Evidence: PMID 11004509, 1149741

16. HMR_4158, EC 2.7.7.23
   H+ + N-acetylglucosamine-1-phosphate + UTP → PPi + UDP-N-acetylglucosamine  (cytosol)
   Genes: UAP1 or UAP1L1
   Evidence: PMID 6303311

17. HMR_4525, EC 5.1.3.14
   H2O + UDP-N-acetylglucosamine → H+ + N-acetyl-D-mannosamine + UDP  (endoplasmic reticulum)
   Genes: GNE
   Evidence: PMID 10431835, 15748884, 3740419, 4337336, 5063602, 5417402, 9305887, 9305888

18. HMR_4532, EC 2.7.7.43
   CMP-neuNGc + PPi ⇌ CTP + neungc  (cytosol)
   Genes: CMAS
   Evidence: PMID 1577759, 422125, 4288894, 4803836, 9689047

19. HMR_4536, EC 2.7.7.43
   CMP-N-acetylneuraminate + PPi ⇌ CTP + N-acetylneuraminate  (nucleus)
   Genes: CMAS
   Evidence: PMID 6084482, 9689047

20. HMR_7696
   dTTP + glucose-1-phosphate + H+ → dTDP-glucose + PPi  (cytosol)

21. HMR_7697, EC 4.2.1.46
   dTDP-glucose → 4,6-dideoxy-4-oxo-dTDP-D-glucose + H2O  (cytosol)
   Genes: TGDS

22. HMR_8371
   H2O + mannose-6-phosphate + PEP → 3-deoxy-D-glycero-D-galacto-2-nonulosonic acid-9-phosphate + Pi  (cytosol)
   Genes: NANS

23. HMR_8375, EC 3.2.1.14
   chitin-component + H2O → N-acetylglucosamine  (cytosol)
   Genes: MANSC1

24. HMR_4524, EC 2.7.1.59
   ATP + N-acetylglucosamine → ADP + H+ + N-acetylglucosamine-6-phosphate  (cytosol)
   Genes: NAGK
   Evidence: PMID 10824116, 9523722

25. HMR_8672, EC 4.1.1.35
   H+ + UDP-glucuronate → CO2 + UDP-xylose  (Golgi apparatus)
   Genes: UXS1

Genes: HEXB, HEXD, HEXA, UXS1, UAP1, UAP1L1, GALE, GNPDA1, GNPDA2, GFPT1, HKDC1, HK1, HK2, NAGK, GNE, NANS, NANP, CMAS, GNPNAT1, AMDHD2, CEMP1, PGM3, TGDS, NPL, MANSC1